Cysteine and methionine metabolism in Saccharomyces cerevisiae S288C
Subsystem of The Consensus Genome-Scale Metabolic Model of Yeast (hongzhonglu/digital_cell_course), a genome-scale metabolic model of Saccharomyces cerevisiae S288C. It holds 21 reactions and 23 genes.

reaction | equation | compartment | EC | gene rule | PMID
5'-methylthioadenosine phosphorylase | 5'-S-methyl-5'-thioadenosine + phosphate -> adenine + S-methyl-5-thio-alpha-D-ribose 1-phosphate | cytoplasm | 2.4.2.28 | MEU1 | 14506228
5-methylthioribose-1-phosphate isomerase | S-methyl-5-thio-alpha-D-ribose 1-phosphate <-> S-methyl-5-thio-D-ribulose 1-phosphate | cytoplasm | - | MRI1 | 14506228
5-methylthio-5-deoxy-D-ribulose 1-phosphate dehydratase | S-methyl-5-thio-D-ribulose 1-phosphate -> 5-(methylsulfanyl)-2,3-dioxopentyl phosphate + H2O | cytoplasm | - | MDE1 | 14506228
2,3-diketo-5-methylthio-1-phosphopentane degradation reaction | 5-(methylsulfanyl)-2,3-dioxopentyl phosphate + 3 H2O -> 4-methylthio-2-oxobutanoate + formate + 6 H+ + phosphate | cytoplasm | 1.13.11.54, 3.1.3.77 | UTR4 and ADI1 | 14506228
2-keto-4-methylthiobutyrate transamination | 4-methylthio-2-oxobutanoate + L-glutamate -> 2-oxoglutarate + L-methionine | cytoplasm | - | BAT1 or BAT2 or ARO8 or ARO9 | 14506228
2-aminobutanoate:2-oxoglutarate aminotransferase | 2-oxobutanoate + L-glutamate <-> 2-oxoglutarate + 2-aminobutanoate | cytoplasm | 2.6.1.42 | - | -
methionine adenosyltransferase | ATP + H2O + L-methionine -> diphosphate + phosphate + S-adenosyl-L-methionine | cytoplasm | 2.5.1.6 | SAM2 or SAM1 | 194884
diphthine synthase | 2-(3-amino-3-carboxypropyl)-L-histidine + S-adenosyl-L-methionine -> 2-[3-carboxy-3-(methylammonio)propyl]-L-histidine + H+ + S-adenosyl-L-homocysteine | cytoplasm | 2.1.1.314 | DPH5 | 1508200
adenosylhomocysteinase | H2O + S-adenosyl-L-homocysteine -> adenosine + L-homocysteine | cytoplasm | 3.3.1.1 | SAH1 | 15556636
homocysteine S-methyltransferase | L-homocysteine + S-adenosyl-L-methionine -> H+ + L-methionine + S-adenosyl-L-homocysteine | cytoplasm | 2.1.1.10 | MHT1 or SAM4 | 11013242
N-Acyl-Aliphatic-L-Amino Acid Amidohydrolase | H2O + N(alpha)-acetyl-L-methionine <-> acetate + L-methionine | cytoplasm | 3.5.1.14 | - | -
methionine synthase | 5-methyltetrahydrofolate + L-homocysteine -> L-methionine + THF | cytoplasm | 2.1.1.14 | MET6 | 16083849
O4-succinyl-L-homoserine:hydrogen sulfide S-(3-amino-3-carboxypropyl)transferase; O-succinyl-L-homoserine succinate-lyase (adding hydrogen sulfide) | hydrogen sulfide + O-succinyl-L-homoserine <-> L-homocysteine + succinate | cytoplasm | 2.5.1.-, 2.5.1.48 | STR2 or HSU1 or YML082W | -
O-succinylhomoserine lyase (L-cysteine) | L-cysteine + O-succinyl-L-homoserine <-> H+ + L-cystathionine + succinate | cytoplasm | 4.4.1.1 | HSU1 or YML082W or CYS3 | 8511969
cystathionine b-lyase | H2O + L-cystathionine -> ammonium + L-homocysteine + pyruvate | cytoplasm | 4.4.1.8 | IRC7 or STR3 | 10922376
cystathionine g-lyase | H2O + L-cystathionine -> 2-oxobutanoate + ammonium + L-cysteine | cytoplasm | 4.4.1.1 | CYS3 | 1577698
cystathionine gamma-synthase | L-cysteine + O-acetyl-L-homoserine -> acetate + H+ + L-cystathionine | cytoplasm | 2.5.1.48 | STR2 | 10821189
Amino-Acid N-Acetyltransferase | CoA + H+ + N-acetyl-L-cysteine <-> acetyl-CoA + L-cysteine | cytoplasm | - | - | -
homoserine O-trans-acetylase | acetyl-CoA + L-homoserine -> CoA + O-acetyl-L-homoserine | cytoplasm | 2.3.1.31 | MET2 | 16232856
3-Sulfino-L-alanine 4-carboxy-lyase | H2O + 3-sulfino-L-alanine -> H+ + L-alanine + sulphite | cytoplasm | 3.13.1.- | - | -
L-cysteate bisulfite-lyase (deaminating) | H2O + L-cysteate -> ammonium + H+ + pyruvate + sulphite | cytoplasm | 4.4.1.25 | - | -

Genes: UTR4, ADI1, BAT1, BAT2, ARO8, ARO9, MEU1, MDE1, MRI1, SAH1, IRC7, STR3, CYS3, STR2, DPH5, MHT1, SAM4, MET2, SAM2, SAM1, MET6, HSU1, YML082W